fatty acid salvage in an organism or community that the file does not name
Subsystem of output_orthofinder_from_IAI1 (PaulineGHG/aucomana), a genome-scale metabolic model of an organism or community that the file does not name. It holds 4 reactions and 9 genes.

reaction | equation | compartment | EC | gene rule | PMID
RXN-13615: acyl coenzyme A dehydrogenase | decanoyl-CoA + an oxidized electron-transfer flavoprotein + H+ -> (2E)-dec-2-enoyl-CoA + a reduced electron-transfer flavoprotein | cytosol | - | CP000802_1_0250 | -
RXN-13616: enoyl-CoA hydratase-isomerase | (2E)-dec-2-enoyl-CoA + H2O -> (S)-3-hydroxydecanoyl-CoA | cytosol | - | (CP000802_1_1476) or (CP000802_1_4069) or (CP000802_1_1475) or (CP000802_1_2481) | -
RXN-12490: putative 3-hydroxyacyl-CoA dehydrogenase | (S)-3-hydroxydecanoyl-CoA + NAD+ -> 3-oxodecanoyl-CoA + NADH + H+ | cytosol | - | (CP000802_1_4069) or (CP000802_1_1477) or (CP000802_1_2481) | -
RXN-13617: beta-ketoacyl-CoA thiolase, anaerobic, subunit | 3-oxodecanoyl-CoA + CoA -> octanoyl-CoA + acetyl-CoA | cytosol | - | (CP000802_1_1479) or (CP000802_1_4068) or (CP000802_1_2482) | -

Genes: CP000802_1_4069, CP000802_1_1477, CP000802_1_2481, CP000802_1_0250, CP000802_1_1476, CP000802_1_1475, CP000802_1_1479, CP000802_1_4068, CP000802_1_2482